Path2Models BMID000000142371: beta-Alanine metabolism
Organism: Pseudomonas stutzeri DSM 10701
10 reactions and 13 genes.
The model assigns no subsystems; reactions are grouped by the KEGG pathway of their KEGG reaction, so a group may be only a fragment of its pathway. Arrows are two-way because the pipeline did not curate directions.

reaction | equation | compartment | EC | gene rule | PMID
4-aminobutanal:NAD+ 1-oxidoreductase | H2O + 4-ammoniobutanal + NAD(+) <-> 2 H(+) + NADH(2-) + 4-aminobutanoate | intracellular | 1.2.1.-, 1.2.1.19, 1.2.1.3 | PSJM300_18690 or PSJM300_06715 or PSJM300_10070 or PSJM300_11120 | -
3-Oxopropanoate:NAD+ oxidoreductase (decarboxylating, CoA-acetylating) | CoA + 3-oxopropanoate + NAD(+) <-> NADH(2-) + CO(2) + acetyl-CoA(4-) | intracellular | 1.2.1.-, 1.2.1.18, 1.2.1.27 | PSJM300_02395 or PSJM300_09915 | -
3-Oxopropanoate:NADP+ oxidoreductase (decarboxylating, CoA-acetylating) | CO(2) + acetyl-CoA(4-) + NADPH <-> CoA + 3-oxopropanoate + NADP(+) | intracellular | 1.2.1.-, 1.2.1.18 | PSJM300_02395 or PSJM300_09915 | -
L-Alanine:3-oxopropanoate aminotransferase | 3-oxopropanoate + L-alanine zwitterion <-> beta-alanine zwitterion + pyruvate | intracellular | 2.6.1.18 | PSJM300_18695 | -
(R)-Pantoate:beta-alanine ligase (AMP-forming) | H(+) + diphosphate(3-) + AMP + (R)-pantothenate <-> beta-alanine zwitterion + ATP + (R)-pantoate | intracellular | 6.3.2.1 | PSJM300_15250 | -
L-aspartate 1-carboxy-lyase (beta-alanine-forming) | H(+) + L-aspartate(1-) <-> CO(2) + beta-alanine zwitterion | intracellular | 4.1.1.11, 4.1.1.15 | PSJM300_15255 | -
3-aminopropanal:NAD+ oxidoreductase | H2O + 3-ammoniopropanal + NAD(+) <-> 2 H(+) + NADH(2-) + beta-alanine zwitterion | intracellular | 1.2.1.-, 1.2.1.19, 1.2.1.3, 1.2.1.5, 1.2.1.8 | PSJM300_06715 or PSJM300_10070 or PSJM300_11120 | -
beta-alanine:2-oxoglutarate aminotransferase | 3-oxopropanoate + L-glutamate <-> beta-alanine zwitterion + 2-oxoglutarate | intracellular | 2.6.1.19, 2.6.1.55 | PSJM300_18695 | -
S-adenosylmethioninamine:spermidine 3-aminopropyltransferase | H(+) + 5'-S-methyl-5'-thioadenosine + spermine(4+) <-> spermidine(3+) + S-adenosylmethioninaminium | intracellular | 2.5.1.16, 2.5.1.22 | PSJM300_11305 | -
3-Hydroxypropionyl-CoA hydro-lyase | H2O + acryloyl-CoA(4-) <-> 3-hydroxypropanoyl-CoA(4-) | intracellular | 4.2.1.116, 4.2.1.17 | PSJM300_06730 or PSJM300_06755 or PSJM300_10200 | -